De Novo Triacylglycerol Biosynthesis TG(22:1(13Z)/15:0/22:5(4Z,7Z,10Z,13Z,16Z)) (PW173913)

Organism: Rattus norvegicus
Category: Metabolic
Propagated by homology from PW024295

Reactions among these elements
1. Dihydroxyacetone phosphate + NADH => Glycerol 3-phosphate + NAD; catalysed by Glycerol-3-phosphate dehydrogenase [NAD(+)], cytoplasmic
2. Erucoyl-CoA + Glycerol 3-phosphate => Coenzyme A + LysoPA(22:1(13Z)/0:0); catalysed by Glycerol-3-phosphate acyltransferase (Gpat2)
3. LysoPA(22:1(13Z)/0:0) + Pentadecanoyl-CoA => Coenzyme A + PA(22:1(13Z)/15:0); catalysed by 1-Acyl-sn-glycerol-3-phosphate acyltransferase
4. PA(22:1(13Z)/15:0) + Water => DG(22:1(13Z)/15:0/0:0) + Phosphate; catalysed by Phosphatidate phosphatase
5. DG(22:1(13Z)/15:0/0:0) + Osbondoyl-CoA => TG(22:1(13Z)/15:0/22:5(4Z,7Z,10Z,13Z,16Z)) + Coenzyme A; catalysed by Diacylglycerol O-acyltransferase

Proteins
Glycerol-3-phosphate dehydrogenase [NAD(+)], cytoplasmic (Gpd1, Q5I0F4)

Metabolites
Coenzyme A; DG(22:1(13Z)/15:0/0:0); Dihydroxyacetone phosphate; Erucoyl-CoA; Glycerol 3-phosphate; Hydrogen Ion; LysoPA(22:1(13Z)/0:0); NAD; NADH; Osbondoyl-CoA; PA(22:1(13Z)/15:0); Pentadecanoyl-CoA; Phosphate; TG(22:1(13Z)/15:0/22:5(4Z,7Z,10Z,13Z,16Z)); Water

Description
A triglyceride (TG, triacylglycerol, TAG, or triacylglyceride) is an ester derived from glycerol and three fatty acids. Triglycerides are the main constituents of body fat in humans and other animals, as well as vegetable fat. They are also present in the blood to enable the bidirectional transference of adipose fat and blood glucose from the liver, and are a major component of human skin oils. (Wikipedia) De novo biosynthesis of triglycerides is also known as the phosphatidic acid pathway, and it is mainly associated with the liver and adipose tissue. All membrane-localized enzymes are coloured dark green in the image. First, dihydroxyacetone phosphate (or glycerone phosphate) from glycolysis is used by the cytosolic enzyme glycerol-3-phosphate dehydrogenase [NAD(+)] to synthesize sn-glycerol 3-phosphate. Second, the mitochondrial outer membrane enzyme glycerol-3-phosphate acyltransferase esterifies an acyl-group to the sn-1 position of sn-glycerol 3-phosphate to form 1-acyl-sn-glycerol 3-phosphate (lysophosphatidic acid or LPA). The next three steps are localized to the endoplasmic reticulum membrane. The enzyme 1-acyl-sn-glycerol-3-phosphate acyltransferase converts LPA into phosphatidic acid (1,2-diacyl-sn-glycerol 3-phosphate) by esterifying an acyl-group to the sn-2 position of the glycerol backbone. Next, magnesium-dependent phosphatidate phosphatase catalyzes the conversion of phosphatidic acid into diacylglycerol. Last, the enzyme diacylglycerol O-acyltransferase synthesizes triacylglycerol from diacylglycerol and a fatty acyl-CoA.